Pathway: Glyoxylate and dicarboxylate metabolism - Dickeya fangzhongdai ND14b
KEGG pathway ced00630
Organism: Dickeya fangzhongdai ND14b (Prokaryotes > Bacteria > Enterobacteria > Dickeya)
Genes are placed on KEGG's reference pathway by orthology. The organism may not use every step.
Class: Metabolism > Carbohydrate metabolism

Glyoxylate cycle (module M00012, complete in this genome):
Step 1: Acetyl-CoA + Oxaloacetate <=> Citrate. Citrate + CoA <=> Acetyl-CoA + H2O + Oxaloacetate (R00351, EC 2.3.3.1). Catalysed by citrate synthase: gltA (LH89_05880).
Step 2: Citrate <=> cis-Aconitate. Citrate <=> cis-Aconitate + H2O (R01325, EC 4.2.1.3). Catalysed by aconitate hydratase: LH89_21800; aconitate hydratase 2 / 2-methylisocitrate dehydratase: LH89_16225, LH89_19110.
Step 3: cis-Aconitate <=> Isocitrate. Isocitrate <=> cis-Aconitate + H2O (R01900, EC 4.2.1.3). Catalysed by aconitate hydratase: LH89_21800; aconitate hydratase 2 / 2-methylisocitrate dehydratase: LH89_16225, LH89_19110.
Step 4: Isocitrate => Glyoxylate. Isocitrate <=> Succinate + Glyoxylate (R00479, EC 4.1.3.1). Catalysed by isocitrate/methylisocitrate lyase: LH89_14890.
Step 5: Acetyl-CoA + Glyoxylate <=> (S)-Malate. (S)-Malate + CoA <=> Acetyl-CoA + H2O + Glyoxylate (R00472, EC 2.3.3.9). Catalysed by malate synthase: LH89_14885.
Step 6: (S)-Malate <=> Oxaloacetate. (S)-Malate + NAD+ <=> Oxaloacetate + NADH + H+ (R00342, EC 1.1.1.37). Catalysed by malate dehydrogenase: LH89_09235.

Further reactions:
  2-Phosphoglycolate => Glycolate. 2-Phosphoglycolate + H2O <=> Glycolate + Orthophosphate (R01334, EC 3.1.3.18). Catalysed by phosphoglycolate phosphatase: LH89_07025, LH89_11820, LH89_14400.
  Hydrogen peroxide => Oxygen. 2 Hydrogen peroxide <=> Oxygen + 2 H2O (R00009, EC 1.11.1.6). Catalysed by catalase: LH89_17785.
  Glycine => L-Serine. 5,10-Methylenetetrahydrofolate + Glycine + H2O <=> Tetrahydrofolate + L-Serine (R00945, EC 2.1.2.1). Catalysed by glycine hydroxymethyltransferase: LH89_18480.
  Hydroxypyruvate => D-Glycerate. D-Glycerate + NAD+ <=> Hydroxypyruvate + NADH + H+ (R01388, EC 1.1.1.81). Catalysed by glyoxylate/hydroxypyruvate/2-ketogluconate reductase: LH89_12020.
  Hydroxypyruvate => D-Glycerate. D-Glycerate + NADP+ <=> Hydroxypyruvate + NADPH + H+ (R01392, EC 1.1.1.79, 1.1.1.81). Catalysed by glyoxylate/hydroxypyruvate/2-ketogluconate reductase: LH89_12020.
  Glycine => Ammonia. Glycine + Tetrahydrofolate + NAD+ <=> 5,10-Methylenetetrahydrofolate + Ammonia + CO2 + NADH + H+ (R01221, EC 1.4.1.27). Catalysed by glycine cleavage system P protein (glycine dehydrogenase): LH89_08950; dihydrolipoyl dehydrogenase: LH89_16195; glycine cleavage system T protein (aminomethyltransferase): gcvT (LH89_08960); glycine cleavage system H protein: LH89_08955.
  Oxalate => Formate. Oxalate <=> Formate + CO2 (R00522, EC 4.1.1.2). Catalysed by oxalate decarboxylase: LH89_14550.
  Formate <=> CO2. Formate + NAD+ <=> H+ + CO2 + NADH (R00519, EC 1.17.1.9). Catalysed by formate dehydrogenase iron-sulfur subunit: LH89_19935; formate dehydrogenase subunit gamma: LH89_19940.
  Oxalyl-CoA => Formyl-CoA. Oxalyl-CoA <=> Formyl-CoA + CO2 (R01908, EC 4.1.1.8). Catalysed by oxalyl-CoA decarboxylase: LH89_12115.
  Formyl-CoA => Oxalyl-CoA + Formate. Formyl-CoA + Oxalate <=> Formate + Oxalyl-CoA (R07290, EC 2.8.3.16). Catalysed by formyl-CoA transferase: LH89_12120, LH89_12130.
  Glycolate <=> Glyoxylate. Glycolate + NADP+ <=> Glyoxylate + NADPH + H+ (R00465, EC 1.1.1.79). Catalysed by glyoxylate/hydroxypyruvate/2-ketogluconate reductase: LH89_12020.
  L-Glutamate => L-Glutamine. ATP + L-Glutamate + Ammonia <=> ADP + Orthophosphate + L-Glutamine (R00253, EC 6.3.1.2). Catalysed by glutamine synthetase: glnA (LH89_12785).
  D-Glycerate <=> 2-Hydroxy-3-oxopropanoate. D-Glycerate + NAD+ <=> 2-Hydroxy-3-oxopropanoate + NADH + H+ (R01745, EC 1.1.1.60). Catalysed by 2-hydroxy-3-oxopropionate reductase: garR (LH89_17050).
  D-Glycerate <=> 2-Hydroxy-3-oxopropanoate. D-Glycerate + NADP+ <=> 2-Hydroxy-3-oxopropanoate + NADPH + H+ (R01747, EC 1.1.1.60). Catalysed by 2-hydroxy-3-oxopropionate reductase: garR.
  D-Glycerate => 2-Phospho-D-glycerate. D-Glycerate + ATP <=> 2-Phospho-D-glycerate + ADP (R08572, EC 2.7.1.165). Catalysed by glycerate 2-kinase: LH89_17055.
  Acetate => Acetyl-CoA. ATP + Acetate + CoA <=> AMP + Diphosphate + Acetyl-CoA (R00235, EC 6.2.1.1). Catalysed by acetyl-CoA synthetase: LH89_08725.
  (R,R)-Tartaric acid <=> Oxaloacetate. (R,R)-Tartaric acid <=> Oxaloacetate + H2O (R00339, EC 4.2.1.32). Catalysed by L(+)-tartrate dehydratase alpha subunit: LH89_13345; L(+)-tartrate dehydratase beta subunit: LH89_13340.
  4-Hydroxy-2-oxoglutarate <=> Pyruvate + Glyoxylate (R00470, EC 4.1.3.42). Catalysed by 2-dehydro-3-deoxyphosphogluconate aldolase / (4S)-4-hydroxy-2-oxoglutarate aldolase: LH89_02085.
  N-Formylderivatives => Formate. N-Formyl-L-glutamate + H2O <=> Formate + L-Glutamate (R00525, EC 3.5.1.68). Catalysed by N-formylglutamate deformylase: LH89_19050.
  N-Formylderivatives => Formate. 10-Formyltetrahydrofolate + H2O <=> Formate + Tetrahydrofolate (R00944, EC 3.5.1.10). Catalysed by formyltetrahydrofolate deformylase: LH89_01880.
  Ethylene glycol <=> Glycolaldehyde. Ethylene glycol + NAD+ <=> Glycolaldehyde + NADH + H+ (R01781, EC 1.1.1.77). Catalysed by lactaldehyde reductase: LH89_08965.
  meso-Tartaric acid <=> 2-Hydroxy-3-oxosuccinate. meso-Tartaric acid + NAD+ <=> 2-Hydroxy-3-oxosuccinate + NADH + H+ (R02545, EC 1.1.1.93). Catalysed by tartrate dehydrogenase/decarboxylase / D-malate dehydrogenase: LH89_07805.
  (R,R)-Tartaric acid <=> 2-Hydroxy-3-oxosuccinate. (R,R)-Tartaric acid + NAD+ <=> 2-Hydroxy-3-oxosuccinate + NADH + H+ (R06180, EC 1.1.1.93). Catalysed by tartrate dehydrogenase/decarboxylase / D-malate dehydrogenase: LH89_07805.

Modules complete in this genome:
  Glyoxylate cycle (M00012)
  Glycine cleavage system (M00621)
